# Quorum sensing - Saccharolobus islandicus L.D.8.5
KEGG pathway sii02024
Organism: Saccharolobus islandicus L.D.8.5 (Prokaryotes > Archaea > Thermoproteota > Saccharolobus)
Genes are placed on KEGG's reference pathway by orthology. The organism may not use every step.
Only part of this genome's gene assignments is listed here.
Class: Cellular Processes > Cellular community - prokaryotes

[Genes]
* LD85_1440: anthranilate synthase component I [K01657; EC 4.1.3.27]
* LD85_1439: anthranilate synthase component II [K01658; EC 4.1.3.27]
* LD85_2580: AMP-dependent synthetase and ligase [K01897; EC 6.2.1.3]
* LD85_2768: branched-chain amino acid transport system ATP-binding protein [K01995]
* LD85_2769: branched-chain amino acid transport system ATP-binding protein [K01996]
* LD85_2770: branched-chain amino acid transport system permease protein [K01997]
* LD85_2771: branched-chain amino acid transport system permease protein [K01998]
* LD85_2767: branched-chain amino acid transport system substrate-binding protein [K01999]
* LD85_2602: extracellular solute-binding protein, family 5 [K02035]
* LD85_1648: SecY protein [K03076]
* LD85_1363: GTP-binding signal recognition particle SRP54, G-domain protein [K03106; EC 3.6.5.4]
* LD85_2015: signal recognition particle-docking protein FtsY [K03110]
* LD85_1140: rhamnosyltransferase [K12990; EC 2.4.1.-]
* LD85_0968: N-acyl homoserine lactone hydrolase [K13075; EC 3.1.1.81]
